Porphyrin and chlorophyll metabolism in Mycoplasma bovis (strain Hubei-1)
Subsystem of Path2Models BMID000000140617, a genome-scale metabolic model of Mycoplasma bovis (strain Hubei-1). It holds 1 reaction and 2 genes.
The model assigns no subsystems; reactions are grouped by the KEGG pathway of their KEGG reaction, so a group may be only a fragment of its pathway. Arrows are two-way because the pipeline did not curate directions.

- ATP + L-glutamate + tRNA(Glu) <-> diphosphate(3-) + AMP + L-glutamyl-tRNA(Glu) in the intracellular. L-glutamate:tRNA(Glu) ligase (AMP-forming) (EC 6.1.1.17, 6.1.1.24), encoded by MMB_0621 or MetaCyc_GHJX_646_MONOMER. KEGG R05578.

Genes: MMB_0621, MetaCyc_GHJX_646_MONOMER